Phenylalanine, tyrosine and tryptophan biosynthesis in Polymorphum gilvum (strain LMG 25793 / CGMCC 1.9160 / SL003B-26A1)
Subsystem of Path2Models BMID000000141269, a genome-scale metabolic model of Polymorphum gilvum (strain LMG 25793 / CGMCC 1.9160 / SL003B-26A1). It holds 32 reactions and 37 genes.
The model assigns no subsystems; reactions are grouped by the KEGG pathway of their KEGG reaction, so a group may be only a fragment of its pathway. Arrows are two-way because the pipeline did not curate directions.

1. L-serine hydro-lyase [adding 1-C-(indol-3-yl)glycerol 3-phosphate; L-tryptophan and glyceraldehyde-3-phosphate-forming], EC 4.2.1.20
   H2O + D-glyceraldehyde 3-phosphate + L-tryptophan zwitterion ⇌ L-serine + (1S,2R)-1-C-(indol-3-yl)glycerol 3-phosphate(2-)  (intracellular)
   Genes: SL003B_0050 or SL003B_0052

2. (1S,2R)-1-C-(indol-3-yl)glycerol 3-phosphate D-glyceraldehyde-3-phosphate-lyase, EC 4.1.2.8, 4.2.1.20
   indole + D-glyceraldehyde 3-phosphate ⇌ (1S,2R)-1-C-(indol-3-yl)glycerol 3-phosphate(2-)  (intracellular)
   Genes: SL003B_0050 or MetaCyc_GJ0L_51_MONOMER

3. 1-(2-Carboxyphenylamino)-1-deoxy-D-ribulose-5-phosphate carboxy-lyase(cyclizing), EC 4.1.1.48
   H(+) + 1-(2-carboxylatophenylamino)-1-deoxy-D-ribulose 5-phosphate(3-) ⇌ CO(2) + H2O + (1S,2R)-1-C-(indol-3-yl)glycerol 3-phosphate(2-)  (intracellular)
   Genes: SL003B_2183 or MetaCyc_GJ0L_2219_MONOMER

4. prephenate hydro-lyase (decarboxylating; phenylpyruvate-forming), EC 1.3.1.12, 4.2.1.51, 4.2.1.91
   H(+) + prephenate ⇌ CO(2) + H2O + keto-phenylpyruvate  (intracellular)
   Genes: SL003B_4294

5. L-arogenate hydro-lyase (decarboxylating; L-phenylalanine-forming), EC 4.2.1.51, 4.2.1.91
   H(+) + L-arogenate(1-) ⇌ CO(2) + H2O + L-phenylalanine  (intracellular)
   Genes: SL003B_4294

6. Prephenate:NAD+ oxidoreductase(decarboxylating), EC 1.3.1.12, 1.3.1.43, 1.3.1.52
   prephenate + NAD(+) ⇌ NADH(2-) + CO(2) + 3-(4-hydroxyphenyl)pyruvate  (intracellular)
   Genes: SL003B_0212 or MetaCyc_GJ0L_213_MONOMER

7. L-tyrosine:2-oxoglutarate aminotransferase, EC 2.6.1.1, 2.6.1.5, 2.6.1.57, 2.6.1.9
   2-oxoglutarate + L-tyrosine zwitterion ⇌ 3-(4-hydroxyphenyl)pyruvate + L-glutamate  (intracellular)
   Genes: SL003B_1249 or SL003B_0213

8. Prephenate:NADP+ oxidoreductase(decarboxylating), EC 1.3.1.13, 1.3.1.43
   CO(2) + 3-(4-hydroxyphenyl)pyruvate + NADPH ⇌ NADP(+) + prephenate  (intracellular)
   Genes: SL003B_0212 or MetaCyc_GJ0L_213_MONOMER

9. Shikimate:NADP+ 3-oxidoreductase, EC 1.1.1.25, 1.1.1.282
   H(+) + NADPH + 3-Dehydroshikimate ⇌ NADP(+) + shikimate  (intracellular)
   Genes: SL003B_0069 or SL003B_3183 or MetaCyc_GJ0L_70_MONOMER or MetaCyc_GJ0L_3227_MONOMER

10. L-arogenate:NADP+ oxidoreductase, EC 1.3.1.43, 1.3.1.78, 1.3.1.79
   CO(2) + NADPH + L-tyrosine zwitterion ⇌ NADP(+) + L-arogenate(1-)  (intracellular)
   Genes: SL003B_0212

11. L-arogenate:NAD+ oxidoreductase, EC 1.3.1.43, 1.3.1.79
   NADH(2-) + CO(2) + L-tyrosine zwitterion ⇌ L-arogenate(1-) + NAD(+)  (intracellular)
   Genes: SL003B_0212

12. L-phenylalanine:NAD+ oxidoreductase (deaminating), EC 1.4.1.20, 1.4.1.9
   H2O + NAD(+) + L-phenylalanine ⇌ H(+) + NADH(2-) + NH4(+) + keto-phenylpyruvate  (intracellular)
   Genes: SL003B_0213 or SL003B_1249

13. shikimate:NAD+ 3-oxidoreductase, EC 1.1.1.-, 1.1.1.25, 1.1.1.282
   H(+) + NADH(2-) + 3-Dehydroshikimate ⇌ shikimate + NAD(+)  (intracellular)
   Genes: SL003B_0069 or SL003B_3183

14. L-quinate:NAD+ 3-oxidoreductase, EC 1.1.1.24, 1.1.1.282
   H(+) + NADH(2-) + (-)-3-dehydroquinate ⇌ (-)-quinate + NAD(+)  (intracellular)
   Genes: MetaCyc_GJ0L_3227_MONOMER

15. ATP:shikimate 3-phosphotransferase, EC 2.7.1.71
   H(+) + 3-phosphoshikimate + ADP ⇌ ATP + shikimate  (intracellular)
   Genes: SL003B_0347 or MetaCyc_GJ0L_4233_MONOMER

16. Shikimate:pyrroloquinoline-quinone 3-oxidoreductase, EC 1.1.5.8, 1.1.99.25
   3-Dehydroshikimate + pyrroloquinoline quinol(3-) ⇌ pyrroloquinoline quinone + shikimate  (intracellular)
   Genes: SL003B_0069 or SL003B_3183

17. chorismate pyruvate-lyase (amino-accepting; anthranilate-forming), EC 4.1.3.27
   H(+) + anthranilate + H2O + pyruvate ⇌ NH4(+) + chorismate(2-)  (intracellular)
   Genes: SL003B_2542

18. 5-O-(1-Carboxyvinyl)-3-phosphoshikimate phosphate-lyase (chorismate-forming), EC 4.2.3.5
   chorismate(2-) + phosphate ⇌ 5-O-(1-carboxylatovinyl)-3-phosphonatoshikimate  (intracellular)
   Genes: SL003B_3314 or MetaCyc_GJ0L_3359_MONOMER

19. Phosphoenolpyruvate:3-phosphoshikimate 5-O-(1-carboxyvinyl)-transferase, EC 2.5.1.19
   3-phosphoshikimate + phosphoenolpyruvate ⇌ 5-O-(1-carboxylatovinyl)-3-phosphonatoshikimate + phosphate  (intracellular)
   Genes: SL003B_4184 or MetaCyc_GJ0L_4233_MONOMER

20. Chorismate pyruvate-lyase (amino-accepting), EC 4.1.3.27
   H(+) + anthranilate + pyruvate + L-glutamate ⇌ chorismate(2-) + L-glutamine zwitterion  (intracellular)
   Genes: SL003B_2542 or MetaCyc_GJ0L_2581_MONOMER

21. Chorismate pyruvatemutase, EC 5.4.99.5
   chorismate(2-) ⇌ prephenate  (intracellular)
   Genes: SL003B_0095 or MetaCyc_GJ0L_96_MONOMER or MetaCyc_GJ0L_215_MONOMER

22. L-Phenylalanine:oxygen oxidoreductase (deaminating), EC 1.4.3.2
   H2O + dioxygen + L-phenylalanine ⇌ NH4(+) + keto-phenylpyruvate + hydrogen peroxide  (intracellular)
   Genes: SL003B_0213 or SL003B_1249

23. L-Tyrosine:oxygen oxidoreductase (deaminating), EC 1.4.3.2
   H(+) + H2O + dioxygen + L-tyrosine zwitterion ⇌ H(+) + NH4(+) + 3-(4-hydroxyphenyl)pyruvate + hydrogen peroxide  (intracellular)
   Genes: SL003B_0213 or SL003B_1249

24. L-tyrosine:pyruvate aminotransferase, EC 2.6.1.58
   pyruvate + L-tyrosine zwitterion ⇌ 3-(4-hydroxyphenyl)pyruvate + L-alanine zwitterion  (intracellular)
   Genes: SL003B_0213 or SL003B_1249

25. L-phenylalanine:pyruvate aminotransferase, EC 2.6.1.58
   pyruvate + L-phenylalanine ⇌ keto-phenylpyruvate + L-alanine zwitterion  (intracellular)
   Genes: SL003B_0213 or SL003B_1249

26. L-Phenylalanine:2-oxoglutarate aminotransferase, EC 2.6.1.1, 2.6.1.24, 2.6.1.42, 2.6.1.5, 2.6.1.57, 2.6.1.58, 2.6.1.60, 2.6.1.7, 2.6.1.9
   2-oxoglutarate + L-phenylalanine ⇌ keto-phenylpyruvate + L-glutamate  (intracellular)
   Genes: SL003B_0213 or SL003B_1249 or MetaCyc_GJ0L_2081_MONOMER

27. L-serine hydro-lyase (adding indole; L-tryptophan-forming), EC 4.2.1.122, 4.2.1.20
   H2O + L-tryptophan zwitterion ⇌ indole + L-serine  (intracellular)
   Genes: SL003B_0052 or SL003B_0050 or MetaCyc_GJ0L_53_MONOMER

28. Phosphoenolpyruvate:D-erythrose-4-phosphate C-(1-carboxyvinyl)transferase (phosphate hydrolysing, 2-carboxy-2-oxoethyl-forming), EC 2.5.1.54, 4.1.2.15
   H2O + D-erythrose 4-phosphate(2-) + phosphoenolpyruvate ⇌ 7-phospho-2-dehydro-3-deoxy-D-arabino-heptonate + phosphate  (intracellular)
   Genes: SL003B_2750 or MetaCyc_GJ0L_2790_MONOMER

29. 2-Dehydro-3-deoxy-D-arabino-heptonate 7-phosphate phosphate-lyase (cyclyzing), EC 4.2.3.4, 4.6.1.3
   (-)-3-dehydroquinate + phosphate ⇌ 7-phospho-2-dehydro-3-deoxy-D-arabino-heptonate  (intracellular)
   Genes: SL003B_0346 or MetaCyc_GJ0L_348_MONOMER

30. N-(5-Phospho-D-ribosyl)anthranilate:pyrophosphate phosphoribosyl-transferase, EC 2.4.2.18
   anthranilate + 5-phosphoribosyl diphosphate ⇌ diphosphate(3-) + N-(5-phosphonato-beta-D-ribosyl)anthranilate  (intracellular)
   Genes: SL003B_2184 or MetaCyc_GJ0L_2220_MONOMER

31. N-(5-Phospho-beta-D-ribosyl)anthranilate ketol-isomerase, EC 5.3.1.24
   N-(5-phosphonato-beta-D-ribosyl)anthranilate ⇌ 1-(2-carboxylatophenylamino)-1-deoxy-D-ribulose 5-phosphate(3-)  (intracellular)
   Genes: SL003B_0053 or MetaCyc_GJ0L_54_MONOMER or MetaCyc_GJ0L_1627_MONOMER

32. 3-Dehydroquinate hydro-lyase, EC 4.2.1.10
   H2O + 3-Dehydroshikimate ⇌ (-)-3-dehydroquinate  (intracellular)
   Genes: SL003B_2045 or MetaCyc_GJ0L_2078_MONOMER

Genes: SL003B_0050, SL003B_0052, SL003B_1249, SL003B_0213, MetaCyc_GJ0L_2081_MONOMER, SL003B_2750, MetaCyc_GJ0L_2790_MONOMER, SL003B_3314, MetaCyc_GJ0L_3359_MONOMER, MetaCyc_GJ0L_51_MONOMER, MetaCyc_GJ0L_53_MONOMER, SL003B_2183, MetaCyc_GJ0L_2219_MONOMER, SL003B_0053, MetaCyc_GJ0L_54_MONOMER, MetaCyc_GJ0L_1627_MONOMER, SL003B_2184, MetaCyc_GJ0L_2220_MONOMER, SL003B_2542, MetaCyc_GJ0L_2581_MONOMER, SL003B_0095, MetaCyc_GJ0L_96_MONOMER, MetaCyc_GJ0L_215_MONOMER, SL003B_4294, SL003B_0212, MetaCyc_GJ0L_213_MONOMER, SL003B_4184, MetaCyc_GJ0L_4233_MONOMER, SL003B_0347, SL003B_0069, SL003B_3183, MetaCyc_GJ0L_70_MONOMER, MetaCyc_GJ0L_3227_MONOMER, SL003B_2045, MetaCyc_GJ0L_2078_MONOMER, SL003B_0346, MetaCyc_GJ0L_348_MONOMER